# De Novo Triacylglycerol Biosynthesis TG(10:0/18:0/22:0) (SMP0158608)

Organism: Bos taurus
Category: Metabolite Pathway / Metabolic
Propagated by homology from SMP0026761

## Reactions among these elements
1. Dihydroxyacetone phosphate + NADH => Glycerol 3-phosphate + NAD; catalysed by Glycerol-3-phosphate dehydrogenase [NAD(+)], cytoplasmic (GPD1)
2. Decanoyl-CoA + Glycerol 3-phosphate => Coenzyme A + LysoPA(10:0/0:0); catalysed by Glycerol-3-phosphate acyltransferase (GNPAT), glycerol-3-phosphate acyltransferase
3. LysoPA(10:0/0:0) + Stearoyl-CoA => Coenzyme A + PA(10:0/18:0); catalysed by 1-Acyl-sn-glycerol-3-phosphate acyltransferase (AGPAT1)
4. PA(10:0/18:0) + Water => DG(10:0/18:0/0:0) + Phosphate; catalysed by Phosphatidate phosphatase
5. DG(10:0/18:0/0:0) + Docosanoyl-CoA => TG(10:0/18:0/22:0) + Coenzyme A; catalysed by Diacylglycerol O-acyltransferase

## Proteins
Glycerol-3-phosphate dehydrogenase [NAD(+)], cytoplasmic (GPD1, Q5EA88)

## Metabolites
Coenzyme A; Decanoyl-CoA; DG(10:0/18:0/0:0); Dihydroxyacetone phosphate; Docosanoyl-CoA; Glycerol 3-phosphate; Hydrogen Ion; LysoPA(10:0/0:0); NAD; NADH; PA(10:0/18:0); Phosphate; Stearoyl-CoA; TG(10:0/18:0/22:0); Water

## Summary
A triglyceride (TG, triacylglycerol, TAG, or triacylglyceride) is an ester derived from glycerol and three fatty acids. Triglycerides are the main constituents of body fat in humans and other animals, as well as vegetable fat. They are also present in the blood to enable the bidirectional transference of adipose fat and blood glucose from the liver, and are a major component of human skin oils. (Wikipedia) De novo biosynthesis of triglycerides is also known as the phosphatidic acid pathway, and it is mainly associated with the liver and adipose tissue. All membrane-localized enzymes are coloured dark green in the image. First, dihydroxyacetone phosphate (or glycerone phosphate) from glycolysis is used by the cytosolic enzyme glycerol-3-phosphate dehydrogenase [NAD(+)] to synthesize sn-glycerol 3-phosphate. Second, the mitochondrial outer membrane enzyme glycerol-3-phosphate acyltransferase esterifies an acyl-group to the sn-1 position of sn-glycerol 3-phosphate to form 1-acyl-sn-glycerol 3-phosphate (lysophosphatidic acid or LPA). The next three steps are localized to the endoplasmic reticulum membrane. The enzyme 1-acyl-sn-glycerol-3-phosphate acyltransferase converts LPA into phosphatidic acid (1,2-diacyl-sn-glycerol 3-phosphate) by esterifying an acyl-group to the sn-2 position of the glycerol backbone. Next, magnesium-dependent phosphatidate phosphatase catalyzes the conversion of phosphatidic acid into diacylglycerol. Last, the enzyme diacylglycerol O-acyltransferase synthesizes triacylglycerol from diacylglycerol and a fatty acyl-CoA.

## References
PMID 16305752, PMID 16276094, PMID 11860120, PMID 19393038, PMID 11827942, PMID 12077321